Lipopolysaccharide Biosynthesis / Recycling in Dermacoccus nishinomiyaensis
Subsystem of KBase model GCF_000725405.1, a genome-scale metabolic model of Dermacoccus nishinomiyaensis. It holds 10 reactions.
The model file names no subsystems; reactions are grouped by the subsystem or pathway that their identifiers have in BiGG, VMH, KEGG or MetaCyc, so a group may be only a fragment of its pathway.

reaction | equation | compartment | EC | gene rule | PMID
rxn08708_c0: LPS heptose kinase I (LPS core synthesis) | ATP + heptosyl-heptosyl-kdo2-lipidA => ADP + 4 H+ + phospho-heptosyl-heptosyl-kdo2-lipidA | cytosol | - | - | -
rxn08712_c0: heptosyltransferase III (LPS core synthesis) | ADP-L-glycero-D-manno-heptose + phospho-heptosyl-heptosyl-kdo2-lipidA => ADP + heptosyl-phospho-heptosyl-heptosyl-kdo2-lipidA | cytosol | - | - | -
rxn08709_c0: LPS heptose kinase II (LPS core synthesis) | ATP + heptosyl-phospho-heptosyl-heptosyl-kdo2-lipidA => ADP + H+ + phospho-heptosyl-phospho-heptosyl-heptosyl-kdo2-lipidA | cytosol | - | - | -
rxn08954_c0: 3-deoxy-D-manno-octulosonic acid transferase III (LPS core biosynthesis) | CMP-KDO + phospho-heptosyl-phospho-heptosyl-heptosyl-kdo2-lipidA => CMP + H+ + kdo-phospho-heptosyl-phospho-heptosyl-heptosyl-kdo2-lipidA | cytosol | - | - | -
rxn09225_c0: rhamnosyltransferase I (LPS core biosynthesis) | 4 H+ + dTDP-rhamnose + kdo-phospho-heptosyl-phospho-heptosyl-heptosyl-kdo2-lipidA => dTDP + inner core oligosaccharide lipid A | cytosol | - | - | -
rxn08618_c0: glucosyltransferase I (LPS core synthesis) | UDP-glucose + inner core oligosaccharide lipid A => UDP + 4 H+ + glucosyl-inner core oligosaccharide lipid A | cytosol | - | - | -
rxn08583_c0: galactosyltransferase I (LPS core synthesis) | UDP-glucose + glucosyl-inner core oligosaccharide lipid A => UDP + galactosyl-glucosyl-inner core oligosaccharide lipid A | cytosol | - | - | -
rxn08619_c0: glucosyltransferase II (LPS core synthesis) | UDP-glucose + galactosyl-glucosyl-inner core oligosaccharide lipid A => UDP + glucosyl-galactosyl-glucosyl-inner core oligosaccharide lipid A | cytosol | - | - | -
rxn08620_c0: glucosyltransferase III (LPS core synthesis) | UDP-glucose + glucosyl-galactosyl-glucosyl-inner core oligosaccharide lipid A => UDP + glucosyl-glucosyl-galactosyl-glucosyl-inner core oligosaccharide lipid A | cytosol | - | - | -
rxn08713_c0: heptosyltransferase IV (LPS core synthesis) | ADP-L-glycero-D-manno-heptose + glucosyl-glucosyl-galactosyl-glucosyl-inner core oligosaccharide lipid A => ADP + core oligosaccharide lipid A | cytosol | - | - | -